Terpenoid backbone biosynthesis in Bacteroidales bacterium H2 / [Prevotella] sp. CAG:251 (metagenomic species pangenome msp_0611)
Subsystem of Gut microbiome atlas model msp_0611, a genome-scale metabolic model of Bacteroidales bacterium H2 / [Prevotella] sp. CAG:251 (metagenomic species pangenome msp_0611). It holds 17 reactions.
The model file names no subsystems; reactions are grouped by the subsystem or pathway that their identifiers have in BiGG, VMH, KEGG or MetaCyc, so a group may be only a fragment of its pathway.

- 2 NAD + CoA + Mevalonic acid <=> 2 NADH + 2 H+ + HMG-CoA in the cytosol. (R)-Mevalonate:NAD+ oxidoreductase (CoA-acetylating) (EC 1.1.1.88), no gene assigned.
- ATP + 5-phosphomevalonate <=> ADP + 5-diphosphomevalonate in the cytosol. ATP:(R)-5-phosphomevalonate phosphotransferase (EC 2.7.4.2), no gene assigned.
- ATP + 5-diphosphomevalonate => ADP + Phosphate + CO2 + Isopentenyldiphosphate in the cytosol. ATP:(R)-5-diphosphomevalonate carboxy-lyase (dehydrating) (EC 4.1.1.33), no gene assigned.
- Isopentenyldiphosphate <=> DMAPP in the cytosol. Isopentenyl-diphosphate delta3-delta2-isomerase (EC 5.3.3.2), no gene assigned.
- Isopentenyldiphosphate + DMAPP => PPi + Geranyldiphosphate in the cytosol. Dimethylallyl-diphosphate:isopentenyl-diphosphate (EC 2.5.1.1, 2.5.1.10, 2.5.1.29), no gene assigned.
- Isopentenyldiphosphate + Geranyldiphosphate => PPi + Farnesyldiphosphate in the cytosol. Geranyl-diphosphate:isopentenyl-diphosphate geranyltrans-transferase (EC 2.5.1.1, 2.5.1.10, 2.5.1.29), no gene assigned.
- Isopentenyldiphosphate + Farnesyldiphosphate => PPi + Geranylgeranyl diphosphate in the cytosol. trans,trans-Farnesyl-diphosphate:isopentenyl-diphosphate (EC 2.5.1.29), no gene assigned.
- 7 Isopentenyldiphosphate + Farnesyldiphosphate => 7 PPi + all trans Decaprenyl diphosphate in the cytosol. decaprenyl synthase (EC 2.5.1.91), no gene assigned.
- 7 Isopentenyldiphosphate + trans,trans,cis-Geranylgeranyl diphosphate => 7 PPi + Bactoprenyl diphosphate in the cytosol. di-trans,poly-cis-Decaprenyl-diphosphate:isopentenyl-diphosphate (EC 2.5.1.31), no gene assigned.
- NADPH + H+ + 2-trans,6-trans-Farnesal => NADP + 2-trans,6-trans-Farnesol in the cytosol. 2-trans,6-trans-farnesol:NADP+ 1-oxidoreductase (EC 1.1.1.216), no gene assigned.
- CTP + 2-C-methyl-D-erythritol4-phosphate <=> PPi + 4--cytidine5-diphospho-2-C-methyl-D-erythritol in the cytosol. CTP: 2-C-Methyl-D-erythritol 4-phosphate cytidylyltransferase (EC 2.7.7.60), no gene assigned.
- ATP + 4--cytidine5-diphospho-2-C-methyl-D-erythritol <=> ADP + 2-phospho-4--cytidine5-diphospho-2-C-methyl-D-erythritol in the cytosol. ATP: 4-(Cytidine 5'-diphospho)-2-C-methyl-D-erythritol (EC 2.7.1.148), no gene assigned.
- CMP + 2-C-methyl-D-erythritol2-4-cyclodiphosphate => 2-phospho-4--cytidine5-diphospho-2-C-methyl-D-erythritol in the cytosol. 2-Phospho-4-(cytidine 5'-diphospho)-2-C-methyl-D-erythritol (EC 4.6.1.12), no gene assigned.
- NADP + 2-C-methyl-D-erythritol4-phosphate <=> NADPH + H+ + 1-deoxy-D-xylulose5-phosphate in the cytosol. 1-Deoxy-D-xylulose-5-phosphate isomeroreductase (EC 1.1.1.267), no gene assigned.
- 2-C-methyl-D-erythritol2-4-cyclodiphosphate + 2 Reducedferredoxin <=> H2O + 1-Hydroxy-2-methyl-2-butenyl 4-diphosphate + 2 Oxidizedferredoxin in the cytosol. (E)-4-hydroxy-3-methylbut-2-en-1-yl-diphosphate:oxidized ferredoxinoxidoreductase (hydrating) (EC 1.17.7.1), no gene assigned.
- NADPH + H+ + 1-Hydroxy-2-methyl-2-butenyl 4-diphosphate => H2O + NADP + Isopentenyldiphosphate in the cytosol. isopentenyl-diphosphate:NAD(P)+ oxidoreductase (EC 1.17.1.2), no gene assigned.
- NADH + H+ + 1-Hydroxy-2-methyl-2-butenyl 4-diphosphate => H2O + NAD + DMAPP in the cytosol. 1-hydroxy-2-methyl-2-(E)-butenyl 4-diphosphate reductase (dmpp) (EC 1.17.1.2), no gene assigned.